Organism: Pseudomonas aeruginosa
Category: Metabolite Pathway / Metabolic
Propagated by homology from SMP0001648

Summary
Phospholipids are membrane components in P. aeruginosa. All phospholipids contain sn-glycerol-3-phosphate esterified with fatty acids at the sn-1 and sn-2 positions. The reaction starts from a glycerone phosphate (dihydroxyacetone phosphate) produced in glycolysis. The glycerone phosphate is transformed into an sn-glycerol 3-phosphate (glycerol 3 phosphate) by NADPH-driven glycerol-3-phosphate dehydrogenase. sn-Glycerol 3-phosphate is transformed to a 1-acyl-sn-glycerol 3-phosphate (lysophosphatidic acid). This can be achieved by an sn-glycerol-3-phosphate acyltransferase that interacts either with a long-chain acyl-CoA or with an acyl-[acp]. The 1-acyl-sn-glycerol 3-phosphate is transformed into a 1,2-diacyl-sn-glycerol 3-phosphate (phosphatidic acid) through a 1-acylglycerol-3-phosphate O-acyltransferase. This compound is then converted into a CPD-diacylglycerol through a CTP phosphatidate cytididyltransferase. CPD-diacylglycerol can be transformed either into an L-1-phosphatidylserine or an L-1-phosphatidylglycerol-phosphate through a phosphatidylserine synthase or a phosphatidylglycerophosphate synthase, respectively. The L-1-phosphatidylserine transforms into L-1-phosphatidylethanolamine through a phosphatidylserine decarboxylase. On the other hand, L-1-phosphatidylglycerol-phosphate gets transformed into an L-1-phosphatidyl-glycerol through a phosphatidylglycerophosphatase. These 2 products combine to produce a cardiolipin and an ethanolamine. The L-1 phosphatidyl-glycerol can also interact with cardiolipin synthase resulting in a glycerol and a cardiolipin.

Steps
1. Dihydroxyacetone phosphate + Hydrogen Ion + NADPH => NADP + Glycerol 3-phosphate; catalyst: glycerol-3-phosphate dehydrogenase (aerobic); EC 1.1.1.94
2. CDP-DG(14:0/14:0) + Glycerol 3-phosphate => Cytidine monophosphate + Hydrogen Ion + PGP(14:0/14:0); EC 2.7.8.5
3. Water + PGP(14:0/14:0) => PG(14:0/14:0) + Phosphate; catalyst: phosphatidylglycerophosphatase
4. PG(18:1(9Z)/17:0cycw7) + PG(14:0/14:0) => Glycerol + CL(18:1(9Z)/17:0cycw7/14:0/14:0); catalyst: cardiolipin synthase (clsA); EC 2.7.8.-
5. acyl-[acp] + Glycerol 3-phosphate => a holo-[acyl-carrier protein] + LPA(18:1(9Z)/0:0); catalyst: Glycerol-3-phosphate acyltransferase (plsB); EC 2.3.1.15
6. LPA(18:1(9Z)/0:0) + acyl-[acp] => a holo-[acyl-carrier protein] + PA(18:1(9Z)/17:0cycw7); EC 2.3.1.51
7. Cytidine triphosphate + Hydrogen Ion + PA(18:1(9Z)/17:0cycw7) => CDP-DG(18:1(9Z)/17:0cycw7) + Pyrophosphate
8. CDP-DG(18:1(9Z)/17:0cycw7) + L-Serine => Cytidine monophosphate + Hydrogen Ion + PS(18:1(9Z)/17:0cycw7)
9. Hydrogen Ion + PS(18:1(9Z)/17:0cycw7) => PE(18:1(9Z)/17:0cycw7) + Carbon dioxide; catalyst: Phosphatidylserine decarboxylase proenzyme (psd)
10. PE(18:1(9Z)/17:0cycw7) + PG(14:0/14:0) => Ethanolamine + CL(18:1(9Z)/17:0cycw7/14:0/14:0)
11. LPA(18:1(9Z)/0:0) + 9,10-Methylenehexadecanoyl-CoA => Coenzyme A + PA(18:1(9Z)/17:0cycw7)
12. Oleoyl-CoA + Glycerol 3-phosphate => Coenzyme A + LPA(18:1(9Z)/0:0); catalyst: Glycerol-3-phosphate acyltransferase (plsB)

Linked pathways
Glycolysis and Pyruvate Dehydrogenase (SMP0000807) via Dihydroxyacetone phosphate

Proteins
Cardiolipin synthase A (clsA, B7V5T6); acyl-[acp]; Phosphatidylserine decarboxylase proenzyme (psd, A6VD70); Glycerol-3-phosphate acyltransferase (plsB, B7V2U0)

Metabolites
9,10-Methylenehexadecanoyl-CoA; CDP-DG(14:0/14:0); CDP-DG(18:1(9Z)/17:0cycw7); CL(18:1(9Z)/17:0cycw7/14:0/14:0); Carbon dioxide; Coenzyme A; Cytidine monophosphate; Cytidine triphosphate; Dihydroxyacetone phosphate; Ethanolamine; Glycerol; Glycerol 3-phosphate; Hydrogen Ion; L-Serine; LPA(18:1(9Z)/0:0); NADP; NADPH; Oleoyl-CoA; PA(18:1(9Z)/17:0cycw7); PE(18:1(9Z)/17:0cycw7); PG(14:0/14:0); PG(18:1(9Z)/17:0cycw7); PGP(14:0/14:0); PS(18:1(9Z)/17:0cycw7); Phosphate; Pyrophosphate; Water; a holo-[acyl-carrier protein]

References
PMID 17038190, PMID 28767643, PMID 8654980, PMID 10984043, PMID 19047519

Pathway: Phospholipid Biosynthesis CL(18:1(9Z)/17:0cycw7/14:0/14:0) (SMP0121958, PW123266)